ecModel (SysBioChalmers/EnzymeConstrained_humanModels): Transport (part 16 of 114)
Organism: Homo sapiens
21726 reactions and 2353 genes.
The model file names no subsystems; reactions are grouped by the subsystem or pathway that their identifiers have in BiGG, VMH, KEGG or MetaCyc, so a group may be only a fragment of its pathway.

reaction | equation | compartment | EC | gene rule | PMID
HMR_0389No7: (No7) | 0.00957854 prot_Q9UKU0 [extracellular] + pmet_HMR_0389 [cytosol] -> 10,13,16,19-docosatetraenoyl-CoA [cytosol] + AMP [cytosol] + PPi [cytosol] | several | - | ACSL6 | -
HMR_0389No8: (No8) | 0.00957854 prot_Q9ULC5 [extracellular] + pmet_HMR_0389 [cytosol] -> 10,13,16,19-docosatetraenoyl-CoA [cytosol] + AMP [cytosol] + PPi [cytosol] | several | - | ACSL5 | -
HMR_0393No1: (No1) | 0.00957854 prot_O60488 [extracellular] + pmet_HMR_0393 [cytosol] -> 12,15,18,21-tetracosatetraenoyl-CoA [cytosol] + AMP [cytosol] + PPi [cytosol] | several | - | ACSL4 | -
HMR_0393No2: (No2) | 0.00957854 prot_Q96GR2 [extracellular] + pmet_HMR_0393 [cytosol] -> 12,15,18,21-tetracosatetraenoyl-CoA [cytosol] + AMP [cytosol] + PPi [cytosol] | several | - | ACSBG1 | -
HMR_0393No3: (No3) | 0.00957854 prot_O95573 [extracellular] + pmet_HMR_0393 [cytosol] -> 12,15,18,21-tetracosatetraenoyl-CoA [cytosol] + AMP [cytosol] + PPi [cytosol] | several | - | ACSL3 | -
HMR_0393No4: (No4) | 0.00957854 prot_Q5FVE4 [extracellular] + pmet_HMR_0393 [cytosol] -> 12,15,18,21-tetracosatetraenoyl-CoA [cytosol] + AMP [cytosol] + PPi [cytosol] | several | - | ACSBG2 | -
HMR_0393No5: (No5) | 0.00957854 prot_O14975 [extracellular] + pmet_HMR_0393 [cytosol] -> 12,15,18,21-tetracosatetraenoyl-CoA [cytosol] + AMP [cytosol] + PPi [cytosol] | several | - | SLC27A2 | -
HMR_0393No6: (No6) | 0.00957854 prot_P33121 [extracellular] + pmet_HMR_0393 [cytosol] -> 12,15,18,21-tetracosatetraenoyl-CoA [cytosol] + AMP [cytosol] + PPi [cytosol] | several | - | ACSL1 | -
HMR_0393No7: (No7) | 0.00957854 prot_Q9UKU0 [extracellular] + pmet_HMR_0393 [cytosol] -> 12,15,18,21-tetracosatetraenoyl-CoA [cytosol] + AMP [cytosol] + PPi [cytosol] | several | - | ACSL6 | -
HMR_0393No8: (No8) | 0.00957854 prot_Q9ULC5 [extracellular] + pmet_HMR_0393 [cytosol] -> 12,15,18,21-tetracosatetraenoyl-CoA [cytosol] + AMP [cytosol] + PPi [cytosol] | several | - | ACSL5 | -
HMR_0397No1: (No1) | 0.000231481 prot_O60488 [extracellular] + pmet_HMR_0397 [cytosol] -> ATP [cytosol] + CoA [cytosol] + linoleate [cytosol] | several | - | ACSL4 | -
HMR_0397No2: (No2) | 0.000231481 prot_Q96GR2 [extracellular] + pmet_HMR_0397 [cytosol] -> ATP [cytosol] + CoA [cytosol] + linoleate [cytosol] | several | - | ACSBG1 | -
HMR_0397No3: (No3) | 0.000231481 prot_O95573 [extracellular] + pmet_HMR_0397 [cytosol] -> ATP [cytosol] + CoA [cytosol] + linoleate [cytosol] | several | - | ACSL3 | -
HMR_0397No4: (No4) | 0.000231481 prot_Q5FVE4 [extracellular] + pmet_HMR_0397 [cytosol] -> ATP [cytosol] + CoA [cytosol] + linoleate [cytosol] | several | - | ACSBG2 | -
HMR_0397No5: (No5) | 0.000231481 prot_O14975 [extracellular] + pmet_HMR_0397 [cytosol] -> ATP [cytosol] + CoA [cytosol] + linoleate [cytosol] | several | - | SLC27A2 | -
HMR_0397No6: (No6) | 0.000231481 prot_P33121 [extracellular] + pmet_HMR_0397 [cytosol] -> ATP [cytosol] + CoA [cytosol] + linoleate [cytosol] | several | - | ACSL1 | -
HMR_0397No7: (No7) | 0.000231481 prot_Q9UKU0 [extracellular] + pmet_HMR_0397 [cytosol] -> ATP [cytosol] + CoA [cytosol] + linoleate [cytosol] | several | - | ACSL6 | -
HMR_0397No8: (No8) | 0.000231481 prot_Q9ULC5 [extracellular] + pmet_HMR_0397 [cytosol] -> ATP [cytosol] + CoA [cytosol] + linoleate [cytosol] | several | - | ACSL5 | -
HMR_0401No1: (No1) | 0.000231481 prot_O60488 [extracellular] + pmet_HMR_0401 [cytosol] -> ATP [cytosol] + CoA [cytosol] + gamma-linolenate [cytosol] | several | - | ACSL4 | -
HMR_0401No2: (No2) | 0.000231481 prot_Q96GR2 [extracellular] + pmet_HMR_0401 [cytosol] -> ATP [cytosol] + CoA [cytosol] + gamma-linolenate [cytosol] | several | - | ACSBG1 | -
HMR_0401No3: (No3) | 0.000231481 prot_O95573 [extracellular] + pmet_HMR_0401 [cytosol] -> ATP [cytosol] + CoA [cytosol] + gamma-linolenate [cytosol] | several | - | ACSL3 | -
HMR_0401No4: (No4) | 0.000231481 prot_Q5FVE4 [extracellular] + pmet_HMR_0401 [cytosol] -> ATP [cytosol] + CoA [cytosol] + gamma-linolenate [cytosol] | several | - | ACSBG2 | -
HMR_0401No5: (No5) | 0.000231481 prot_O14975 [extracellular] + pmet_HMR_0401 [cytosol] -> ATP [cytosol] + CoA [cytosol] + gamma-linolenate [cytosol] | several | - | SLC27A2 | -
HMR_0401No6: (No6) | 0.000231481 prot_P33121 [extracellular] + pmet_HMR_0401 [cytosol] -> ATP [cytosol] + CoA [cytosol] + gamma-linolenate [cytosol] | several | - | ACSL1 | -
HMR_0401No7: (No7) | 0.000231481 prot_Q9UKU0 [extracellular] + pmet_HMR_0401 [cytosol] -> ATP [cytosol] + CoA [cytosol] + gamma-linolenate [cytosol] | several | - | ACSL6 | -
HMR_0401No8: (No8) | 0.000231481 prot_Q9ULC5 [extracellular] + pmet_HMR_0401 [cytosol] -> ATP [cytosol] + CoA [cytosol] + gamma-linolenate [cytosol] | several | - | ACSL5 | -
HMR_0405No1: (No1) | 0.000231481 prot_O60488 [extracellular] + pmet_HMR_0405 [cytosol] -> ATP [cytosol] + CoA [cytosol] + dihomo-gamma-linolenate [cytosol] | several | - | ACSL4 | -
HMR_0405No2: (No2) | 0.000231481 prot_Q96GR2 [extracellular] + pmet_HMR_0405 [cytosol] -> ATP [cytosol] + CoA [cytosol] + dihomo-gamma-linolenate [cytosol] | several | - | ACSBG1 | -
HMR_0405No3: (No3) | 0.000231481 prot_O95573 [extracellular] + pmet_HMR_0405 [cytosol] -> ATP [cytosol] + CoA [cytosol] + dihomo-gamma-linolenate [cytosol] | several | - | ACSL3 | -
HMR_0405No4: (No4) | 0.000231481 prot_Q5FVE4 [extracellular] + pmet_HMR_0405 [cytosol] -> ATP [cytosol] + CoA [cytosol] + dihomo-gamma-linolenate [cytosol] | several | - | ACSBG2 | -
HMR_0405No5: (No5) | 0.000231481 prot_O14975 [extracellular] + pmet_HMR_0405 [cytosol] -> ATP [cytosol] + CoA [cytosol] + dihomo-gamma-linolenate [cytosol] | several | - | SLC27A2 | -
HMR_0405No6: (No6) | 0.000231481 prot_P33121 [extracellular] + pmet_HMR_0405 [cytosol] -> ATP [cytosol] + CoA [cytosol] + dihomo-gamma-linolenate [cytosol] | several | - | ACSL1 | -
HMR_0405No7: (No7) | 0.000231481 prot_Q9UKU0 [extracellular] + pmet_HMR_0405 [cytosol] -> ATP [cytosol] + CoA [cytosol] + dihomo-gamma-linolenate [cytosol] | several | - | ACSL6 | -
HMR_0405No8: (No8) | 0.000231481 prot_Q9ULC5 [extracellular] + pmet_HMR_0405 [cytosol] -> ATP [cytosol] + CoA [cytosol] + dihomo-gamma-linolenate [cytosol] | several | - | ACSL5 | -
HMR_0409No1: (No1) | 0.000231481 prot_O60488 [extracellular] + pmet_HMR_0409 [cytosol] -> arachidonate [cytosol] + ATP [cytosol] + CoA [cytosol] | several | - | ACSL4 | -
HMR_0409No2: (No2) | 0.000231481 prot_Q96GR2 [extracellular] + pmet_HMR_0409 [cytosol] -> arachidonate [cytosol] + ATP [cytosol] + CoA [cytosol] | several | - | ACSBG1 | -
HMR_0409No3: (No3) | 0.000231481 prot_O95573 [extracellular] + pmet_HMR_0409 [cytosol] -> arachidonate [cytosol] + ATP [cytosol] + CoA [cytosol] | several | - | ACSL3 | -
HMR_0409No4: (No4) | 0.000231481 prot_Q5FVE4 [extracellular] + pmet_HMR_0409 [cytosol] -> arachidonate [cytosol] + ATP [cytosol] + CoA [cytosol] | several | - | ACSBG2 | -
HMR_0409No5: (No5) | 0.000231481 prot_O14975 [extracellular] + pmet_HMR_0409 [cytosol] -> arachidonate [cytosol] + ATP [cytosol] + CoA [cytosol] | several | - | SLC27A2 | -
HMR_0409No6: (No6) | 0.000231481 prot_P33121 [extracellular] + pmet_HMR_0409 [cytosol] -> arachidonate [cytosol] + ATP [cytosol] + CoA [cytosol] | several | - | ACSL1 | -
HMR_0409No7: (No7) | 0.000231481 prot_Q9UKU0 [extracellular] + pmet_HMR_0409 [cytosol] -> arachidonate [cytosol] + ATP [cytosol] + CoA [cytosol] | several | - | ACSL6 | -
HMR_0409No8: (No8) | 0.000231481 prot_Q9ULC5 [extracellular] + pmet_HMR_0409 [cytosol] -> arachidonate [cytosol] + ATP [cytosol] + CoA [cytosol] | several | - | ACSL5 | -
HMR_0413No1: (No1) | 0.000231481 prot_O60488 [extracellular] + pmet_HMR_0413 [cytosol] -> adrenic acid [cytosol] + ATP [cytosol] + CoA [cytosol] | several | - | ACSL4 | -
HMR_0413No2: (No2) | 0.000231481 prot_Q96GR2 [extracellular] + pmet_HMR_0413 [cytosol] -> adrenic acid [cytosol] + ATP [cytosol] + CoA [cytosol] | several | - | ACSBG1 | -
HMR_0413No3: (No3) | 0.000231481 prot_O95573 [extracellular] + pmet_HMR_0413 [cytosol] -> adrenic acid [cytosol] + ATP [cytosol] + CoA [cytosol] | several | - | ACSL3 | -
HMR_0413No4: (No4) | 0.000231481 prot_Q5FVE4 [extracellular] + pmet_HMR_0413 [cytosol] -> adrenic acid [cytosol] + ATP [cytosol] + CoA [cytosol] | several | - | ACSBG2 | -
HMR_0413No5: (No5) | 0.000231481 prot_O14975 [extracellular] + pmet_HMR_0413 [cytosol] -> adrenic acid [cytosol] + ATP [cytosol] + CoA [cytosol] | several | - | SLC27A2 | -
HMR_0413No6: (No6) | 0.000231481 prot_P33121 [extracellular] + pmet_HMR_0413 [cytosol] -> adrenic acid [cytosol] + ATP [cytosol] + CoA [cytosol] | several | - | ACSL1 | -
HMR_0413No7: (No7) | 0.000231481 prot_Q9UKU0 [extracellular] + pmet_HMR_0413 [cytosol] -> adrenic acid [cytosol] + ATP [cytosol] + CoA [cytosol] | several | - | ACSL6 | -
HMR_0413No8: (No8) | 0.000231481 prot_Q9ULC5 [extracellular] + pmet_HMR_0413 [cytosol] -> adrenic acid [cytosol] + ATP [cytosol] + CoA [cytosol] | several | - | ACSL5 | -
HMR_0417No1: (No1) | 0.00957854 prot_O60488 [extracellular] + pmet_HMR_0417 [cytosol] -> (9Z,12Z,15Z,18Z)-tetracosatetraenoyl-CoA [cytosol] + AMP [cytosol] + PPi [cytosol] | several | - | ACSL4 | -
HMR_0417No2: (No2) | 0.00957854 prot_Q96GR2 [extracellular] + pmet_HMR_0417 [cytosol] -> (9Z,12Z,15Z,18Z)-tetracosatetraenoyl-CoA [cytosol] + AMP [cytosol] + PPi [cytosol] | several | - | ACSBG1 | -
HMR_0417No3: (No3) | 0.00957854 prot_O95573 [extracellular] + pmet_HMR_0417 [cytosol] -> (9Z,12Z,15Z,18Z)-tetracosatetraenoyl-CoA [cytosol] + AMP [cytosol] + PPi [cytosol] | several | - | ACSL3 | -
HMR_0417No4: (No4) | 0.00957854 prot_Q5FVE4 [extracellular] + pmet_HMR_0417 [cytosol] -> (9Z,12Z,15Z,18Z)-tetracosatetraenoyl-CoA [cytosol] + AMP [cytosol] + PPi [cytosol] | several | - | ACSBG2 | -
HMR_0417No5: (No5) | 0.00957854 prot_O14975 [extracellular] + pmet_HMR_0417 [cytosol] -> (9Z,12Z,15Z,18Z)-tetracosatetraenoyl-CoA [cytosol] + AMP [cytosol] + PPi [cytosol] | several | - | SLC27A2 | -
HMR_0417No6: (No6) | 0.00957854 prot_P33121 [extracellular] + pmet_HMR_0417 [cytosol] -> (9Z,12Z,15Z,18Z)-tetracosatetraenoyl-CoA [cytosol] + AMP [cytosol] + PPi [cytosol] | several | - | ACSL1 | -
HMR_0417No7: (No7) | 0.00957854 prot_Q9UKU0 [extracellular] + pmet_HMR_0417 [cytosol] -> (9Z,12Z,15Z,18Z)-tetracosatetraenoyl-CoA [cytosol] + AMP [cytosol] + PPi [cytosol] | several | - | ACSL6 | -
HMR_0417No8: (No8) | 0.00957854 prot_Q9ULC5 [extracellular] + pmet_HMR_0417 [cytosol] -> (9Z,12Z,15Z,18Z)-tetracosatetraenoyl-CoA [cytosol] + AMP [cytosol] + PPi [cytosol] | several | - | ACSL5 | -
HMR_0421No1: (No1) | 0.00957854 prot_O60488 [extracellular] + pmet_HMR_0421 [cytosol] -> (6Z,9Z,12Z,15Z,18Z)-tetracosapentaenoyl-CoA [cytosol] + AMP [cytosol] + PPi [cytosol] | several | - | ACSL4 | -
HMR_0421No2: (No2) | 0.00957854 prot_Q96GR2 [extracellular] + pmet_HMR_0421 [cytosol] -> (6Z,9Z,12Z,15Z,18Z)-tetracosapentaenoyl-CoA [cytosol] + AMP [cytosol] + PPi [cytosol] | several | - | ACSBG1 | -
HMR_0421No3: (No3) | 0.00957854 prot_O95573 [extracellular] + pmet_HMR_0421 [cytosol] -> (6Z,9Z,12Z,15Z,18Z)-tetracosapentaenoyl-CoA [cytosol] + AMP [cytosol] + PPi [cytosol] | several | - | ACSL3 | -
HMR_0421No4: (No4) | 0.00957854 prot_Q5FVE4 [extracellular] + pmet_HMR_0421 [cytosol] -> (6Z,9Z,12Z,15Z,18Z)-tetracosapentaenoyl-CoA [cytosol] + AMP [cytosol] + PPi [cytosol] | several | - | ACSBG2 | -
HMR_0421No5: (No5) | 0.00957854 prot_O14975 [extracellular] + pmet_HMR_0421 [cytosol] -> (6Z,9Z,12Z,15Z,18Z)-tetracosapentaenoyl-CoA [cytosol] + AMP [cytosol] + PPi [cytosol] | several | - | SLC27A2 | -
HMR_0421No6: (No6) | 0.00957854 prot_P33121 [extracellular] + pmet_HMR_0421 [cytosol] -> (6Z,9Z,12Z,15Z,18Z)-tetracosapentaenoyl-CoA [cytosol] + AMP [cytosol] + PPi [cytosol] | several | - | ACSL1 | -
HMR_0421No7: (No7) | 0.00957854 prot_Q9UKU0 [extracellular] + pmet_HMR_0421 [cytosol] -> (6Z,9Z,12Z,15Z,18Z)-tetracosapentaenoyl-CoA [cytosol] + AMP [cytosol] + PPi [cytosol] | several | - | ACSL6 | -
HMR_0421No8: (No8) | 0.00957854 prot_Q9ULC5 [extracellular] + pmet_HMR_0421 [cytosol] -> (6Z,9Z,12Z,15Z,18Z)-tetracosapentaenoyl-CoA [cytosol] + AMP [cytosol] + PPi [cytosol] | several | - | ACSL5 | -
HMR_0425No1: (No1) | 0.00957854 prot_O60488 [extracellular] + pmet_HMR_0425 [cytosol] -> (4Z,7Z,10Z,13Z,16Z)-docosapentaenoyl-CoA [cytosol] + AMP [cytosol] + PPi [cytosol] | several | - | ACSL4 | -
HMR_0425No2: (No2) | 0.00957854 prot_Q96GR2 [extracellular] + pmet_HMR_0425 [cytosol] -> (4Z,7Z,10Z,13Z,16Z)-docosapentaenoyl-CoA [cytosol] + AMP [cytosol] + PPi [cytosol] | several | - | ACSBG1 | -
HMR_0425No3: (No3) | 0.00957854 prot_O95573 [extracellular] + pmet_HMR_0425 [cytosol] -> (4Z,7Z,10Z,13Z,16Z)-docosapentaenoyl-CoA [cytosol] + AMP [cytosol] + PPi [cytosol] | several | - | ACSL3 | -
HMR_0425No4: (No4) | 0.00957854 prot_Q5FVE4 [extracellular] + pmet_HMR_0425 [cytosol] -> (4Z,7Z,10Z,13Z,16Z)-docosapentaenoyl-CoA [cytosol] + AMP [cytosol] + PPi [cytosol] | several | - | ACSBG2 | -
HMR_0425No5: (No5) | 0.00957854 prot_O14975 [extracellular] + pmet_HMR_0425 [cytosol] -> (4Z,7Z,10Z,13Z,16Z)-docosapentaenoyl-CoA [cytosol] + AMP [cytosol] + PPi [cytosol] | several | - | SLC27A2 | -
HMR_0425No6: (No6) | 0.00957854 prot_P33121 [extracellular] + pmet_HMR_0425 [cytosol] -> (4Z,7Z,10Z,13Z,16Z)-docosapentaenoyl-CoA [cytosol] + AMP [cytosol] + PPi [cytosol] | several | - | ACSL1 | -
HMR_0425No7: (No7) | 0.00957854 prot_Q9UKU0 [extracellular] + pmet_HMR_0425 [cytosol] -> (4Z,7Z,10Z,13Z,16Z)-docosapentaenoyl-CoA [cytosol] + AMP [cytosol] + PPi [cytosol] | several | - | ACSL6 | -
HMR_0425No8: (No8) | 0.00957854 prot_Q9ULC5 [extracellular] + pmet_HMR_0425 [cytosol] -> (4Z,7Z,10Z,13Z,16Z)-docosapentaenoyl-CoA [cytosol] + AMP [cytosol] + PPi [cytosol] | several | - | ACSL5 | -
HMR_0429No1: (No1) | 0.00957854 prot_O60488 [extracellular] + pmet_HMR_0429 [cytosol] -> (11Z,14Z)-eicosadienoyl-CoA [cytosol] + AMP [cytosol] + PPi [cytosol] | several | - | ACSL4 | -
HMR_0429No2: (No2) | 0.00957854 prot_Q96GR2 [extracellular] + pmet_HMR_0429 [cytosol] -> (11Z,14Z)-eicosadienoyl-CoA [cytosol] + AMP [cytosol] + PPi [cytosol] | several | - | ACSBG1 | -
HMR_0429No3: (No3) | 0.00957854 prot_O95573 [extracellular] + pmet_HMR_0429 [cytosol] -> (11Z,14Z)-eicosadienoyl-CoA [cytosol] + AMP [cytosol] + PPi [cytosol] | several | - | ACSL3 | -
HMR_0429No4: (No4) | 0.00957854 prot_Q5FVE4 [extracellular] + pmet_HMR_0429 [cytosol] -> (11Z,14Z)-eicosadienoyl-CoA [cytosol] + AMP [cytosol] + PPi [cytosol] | several | - | ACSBG2 | -
HMR_0429No5: (No5) | 0.00957854 prot_O14975 [extracellular] + pmet_HMR_0429 [cytosol] -> (11Z,14Z)-eicosadienoyl-CoA [cytosol] + AMP [cytosol] + PPi [cytosol] | several | - | SLC27A2 | -
HMR_0429No6: (No6) | 0.00957854 prot_P33121 [extracellular] + pmet_HMR_0429 [cytosol] -> (11Z,14Z)-eicosadienoyl-CoA [cytosol] + AMP [cytosol] + PPi [cytosol] | several | - | ACSL1 | -
HMR_0429No7: (No7) | 0.00957854 prot_Q9UKU0 [extracellular] + pmet_HMR_0429 [cytosol] -> (11Z,14Z)-eicosadienoyl-CoA [cytosol] + AMP [cytosol] + PPi [cytosol] | several | - | ACSL6 | -
HMR_0429No8: (No8) | 0.00957854 prot_Q9ULC5 [extracellular] + pmet_HMR_0429 [cytosol] -> (11Z,14Z)-eicosadienoyl-CoA [cytosol] + AMP [cytosol] + PPi [cytosol] | several | - | ACSL5 | -
HMR_0433No1: (No1) | 0.00957854 prot_O60488 [extracellular] + pmet_HMR_0433 [cytosol] -> (13Z,16Z)-docosadienoyl-CoA [cytosol] + AMP [cytosol] + PPi [cytosol] | several | - | ACSL4 | -
HMR_0433No2: (No2) | 0.00957854 prot_Q96GR2 [extracellular] + pmet_HMR_0433 [cytosol] -> (13Z,16Z)-docosadienoyl-CoA [cytosol] + AMP [cytosol] + PPi [cytosol] | several | - | ACSBG1 | -
HMR_0433No3: (No3) | 0.00957854 prot_O95573 [extracellular] + pmet_HMR_0433 [cytosol] -> (13Z,16Z)-docosadienoyl-CoA [cytosol] + AMP [cytosol] + PPi [cytosol] | several | - | ACSL3 | -
HMR_0433No4: (No4) | 0.00957854 prot_Q5FVE4 [extracellular] + pmet_HMR_0433 [cytosol] -> (13Z,16Z)-docosadienoyl-CoA [cytosol] + AMP [cytosol] + PPi [cytosol] | several | - | ACSBG2 | -
HMR_0433No5: (No5) | 0.00957854 prot_O14975 [extracellular] + pmet_HMR_0433 [cytosol] -> (13Z,16Z)-docosadienoyl-CoA [cytosol] + AMP [cytosol] + PPi [cytosol] | several | - | SLC27A2 | -
HMR_0433No6: (No6) | 0.00957854 prot_P33121 [extracellular] + pmet_HMR_0433 [cytosol] -> (13Z,16Z)-docosadienoyl-CoA [cytosol] + AMP [cytosol] + PPi [cytosol] | several | - | ACSL1 | -
HMR_0433No7: (No7) | 0.00957854 prot_Q9UKU0 [extracellular] + pmet_HMR_0433 [cytosol] -> (13Z,16Z)-docosadienoyl-CoA [cytosol] + AMP [cytosol] + PPi [cytosol] | several | - | ACSL6 | -
HMR_0433No8: (No8) | 0.00957854 prot_Q9ULC5 [extracellular] + pmet_HMR_0433 [cytosol] -> (13Z,16Z)-docosadienoyl-CoA [cytosol] + AMP [cytosol] + PPi [cytosol] | several | - | ACSL5 | -
HMR_0437No1: (No1) | 0.000231481 prot_O60488 [extracellular] + pmet_HMR_0437 [cytosol] -> 10,13,16-docosatriynoic acid [cytosol] + ATP [cytosol] + CoA [cytosol] | several | - | ACSL4 | -
HMR_0437No2: (No2) | 0.000231481 prot_Q96GR2 [extracellular] + pmet_HMR_0437 [cytosol] -> 10,13,16-docosatriynoic acid [cytosol] + ATP [cytosol] + CoA [cytosol] | several | - | ACSBG1 | -
HMR_0437No3: (No3) | 0.000231481 prot_O95573 [extracellular] + pmet_HMR_0437 [cytosol] -> 10,13,16-docosatriynoic acid [cytosol] + ATP [cytosol] + CoA [cytosol] | several | - | ACSL3 | -
HMR_0437No4: (No4) | 0.000231481 prot_Q5FVE4 [extracellular] + pmet_HMR_0437 [cytosol] -> 10,13,16-docosatriynoic acid [cytosol] + ATP [cytosol] + CoA [cytosol] | several | - | ACSBG2 | -
HMR_0437No5: (No5) | 0.000231481 prot_O14975 [extracellular] + pmet_HMR_0437 [cytosol] -> 10,13,16-docosatriynoic acid [cytosol] + ATP [cytosol] + CoA [cytosol] | several | - | SLC27A2 | -
HMR_0437No6: (No6) | 0.000231481 prot_P33121 [extracellular] + pmet_HMR_0437 [cytosol] -> 10,13,16-docosatriynoic acid [cytosol] + ATP [cytosol] + CoA [cytosol] | several | - | ACSL1 | -
HMR_0437No7: (No7) | 0.000231481 prot_Q9UKU0 [extracellular] + pmet_HMR_0437 [cytosol] -> 10,13,16-docosatriynoic acid [cytosol] + ATP [cytosol] + CoA [cytosol] | several | - | ACSL6 | -
HMR_0437No8: (No8) | 0.000231481 prot_Q9ULC5 [extracellular] + pmet_HMR_0437 [cytosol] -> 10,13,16-docosatriynoic acid [cytosol] + ATP [cytosol] + CoA [cytosol] | several | - | ACSL5 | -
HMR_2942No1: (No1) | 0.000231481 prot_O60488 [extracellular] + pmet_HMR_2942 [endoplasmic reticulum] -> ATP [endoplasmic reticulum] + CoA [endoplasmic reticulum] + lauric acid [endoplasmic reticulum] | several | - | ACSL4 | -
HMR_2942No2: (No2) | 0.000231481 prot_Q96GR2 [extracellular] + pmet_HMR_2942 [endoplasmic reticulum] -> ATP [endoplasmic reticulum] + CoA [endoplasmic reticulum] + lauric acid [endoplasmic reticulum] | several | - | ACSBG1 | -
HMR_2942No3: (No3) | 0.000231481 prot_O95573 [extracellular] + pmet_HMR_2942 [endoplasmic reticulum] -> ATP [endoplasmic reticulum] + CoA [endoplasmic reticulum] + lauric acid [endoplasmic reticulum] | several | - | ACSL3 | -
HMR_2942No4: (No4) | 0.000231481 prot_Q5FVE4 [extracellular] + pmet_HMR_2942 [endoplasmic reticulum] -> ATP [endoplasmic reticulum] + CoA [endoplasmic reticulum] + lauric acid [endoplasmic reticulum] | several | - | ACSBG2 | -
HMR_2942No5: (No5) | 0.000231481 prot_O14975 [extracellular] + pmet_HMR_2942 [endoplasmic reticulum] -> ATP [endoplasmic reticulum] + CoA [endoplasmic reticulum] + lauric acid [endoplasmic reticulum] | several | - | SLC27A2 | -
HMR_2942No6: (No6) | 0.000231481 prot_P33121 [extracellular] + pmet_HMR_2942 [endoplasmic reticulum] -> ATP [endoplasmic reticulum] + CoA [endoplasmic reticulum] + lauric acid [endoplasmic reticulum] | several | - | ACSL1 | -
HMR_2942No7: (No7) | 0.000231481 prot_Q9UKU0 [extracellular] + pmet_HMR_2942 [endoplasmic reticulum] -> ATP [endoplasmic reticulum] + CoA [endoplasmic reticulum] + lauric acid [endoplasmic reticulum] | several | - | ACSL6 | -
HMR_2942No8: (No8) | 0.000231481 prot_Q9ULC5 [extracellular] + pmet_HMR_2942 [endoplasmic reticulum] -> ATP [endoplasmic reticulum] + CoA [endoplasmic reticulum] + lauric acid [endoplasmic reticulum] | several | - | ACSL5 | -
HMR_2943No1: (No1) | 0.000231481 prot_O60488 [extracellular] + pmet_HMR_2943 [endoplasmic reticulum] -> ATP [endoplasmic reticulum] + CoA [endoplasmic reticulum] + tridecylic acid [endoplasmic reticulum] | several | - | ACSL4 | -
HMR_2943No2: (No2) | 0.000231481 prot_Q96GR2 [extracellular] + pmet_HMR_2943 [endoplasmic reticulum] -> ATP [endoplasmic reticulum] + CoA [endoplasmic reticulum] + tridecylic acid [endoplasmic reticulum] | several | - | ACSBG1 | -
HMR_2943No3: (No3) | 0.000231481 prot_O95573 [extracellular] + pmet_HMR_2943 [endoplasmic reticulum] -> ATP [endoplasmic reticulum] + CoA [endoplasmic reticulum] + tridecylic acid [endoplasmic reticulum] | several | - | ACSL3 | -
HMR_2943No4: (No4) | 0.000231481 prot_Q5FVE4 [extracellular] + pmet_HMR_2943 [endoplasmic reticulum] -> ATP [endoplasmic reticulum] + CoA [endoplasmic reticulum] + tridecylic acid [endoplasmic reticulum] | several | - | ACSBG2 | -
HMR_2943No5: (No5) | 0.000231481 prot_O14975 [extracellular] + pmet_HMR_2943 [endoplasmic reticulum] -> ATP [endoplasmic reticulum] + CoA [endoplasmic reticulum] + tridecylic acid [endoplasmic reticulum] | several | - | SLC27A2 | -
HMR_2943No6: (No6) | 0.000231481 prot_P33121 [extracellular] + pmet_HMR_2943 [endoplasmic reticulum] -> ATP [endoplasmic reticulum] + CoA [endoplasmic reticulum] + tridecylic acid [endoplasmic reticulum] | several | - | ACSL1 | -
HMR_2943No7: (No7) | 0.000231481 prot_Q9UKU0 [extracellular] + pmet_HMR_2943 [endoplasmic reticulum] -> ATP [endoplasmic reticulum] + CoA [endoplasmic reticulum] + tridecylic acid [endoplasmic reticulum] | several | - | ACSL6 | -
HMR_2943No8: (No8) | 0.000231481 prot_Q9ULC5 [extracellular] + pmet_HMR_2943 [endoplasmic reticulum] -> ATP [endoplasmic reticulum] + CoA [endoplasmic reticulum] + tridecylic acid [endoplasmic reticulum] | several | - | ACSL5 | -
HMR_2944No1: (No1) | 0.000231481 prot_O60488 [extracellular] + pmet_HMR_2944 [endoplasmic reticulum] -> ATP [endoplasmic reticulum] + CoA [endoplasmic reticulum] + myristic acid [endoplasmic reticulum] | several | - | ACSL4 | -
HMR_2944No2: (No2) | 0.000231481 prot_Q96GR2 [extracellular] + pmet_HMR_2944 [endoplasmic reticulum] -> ATP [endoplasmic reticulum] + CoA [endoplasmic reticulum] + myristic acid [endoplasmic reticulum] | several | - | ACSBG1 | -
HMR_2944No3: (No3) | 0.000231481 prot_O95573 [extracellular] + pmet_HMR_2944 [endoplasmic reticulum] -> ATP [endoplasmic reticulum] + CoA [endoplasmic reticulum] + myristic acid [endoplasmic reticulum] | several | - | ACSL3 | -
HMR_2944No4: (No4) | 0.000231481 prot_Q5FVE4 [extracellular] + pmet_HMR_2944 [endoplasmic reticulum] -> ATP [endoplasmic reticulum] + CoA [endoplasmic reticulum] + myristic acid [endoplasmic reticulum] | several | - | ACSBG2 | -
HMR_2944No5: (No5) | 0.000231481 prot_O14975 [extracellular] + pmet_HMR_2944 [endoplasmic reticulum] -> ATP [endoplasmic reticulum] + CoA [endoplasmic reticulum] + myristic acid [endoplasmic reticulum] | several | - | SLC27A2 | -
HMR_2944No6: (No6) | 0.000231481 prot_P33121 [extracellular] + pmet_HMR_2944 [endoplasmic reticulum] -> ATP [endoplasmic reticulum] + CoA [endoplasmic reticulum] + myristic acid [endoplasmic reticulum] | several | - | ACSL1 | -
HMR_2944No7: (No7) | 0.000231481 prot_Q9UKU0 [extracellular] + pmet_HMR_2944 [endoplasmic reticulum] -> ATP [endoplasmic reticulum] + CoA [endoplasmic reticulum] + myristic acid [endoplasmic reticulum] | several | - | ACSL6 | -
HMR_2944No8: (No8) | 0.000231481 prot_Q9ULC5 [extracellular] + pmet_HMR_2944 [endoplasmic reticulum] -> ATP [endoplasmic reticulum] + CoA [endoplasmic reticulum] + myristic acid [endoplasmic reticulum] | several | - | ACSL5 | -
HMR_2945No1: (No1) | 0.000231481 prot_O60488 [extracellular] + pmet_HMR_2945 [endoplasmic reticulum] -> ATP [endoplasmic reticulum] + CoA [endoplasmic reticulum] + physeteric acid [endoplasmic reticulum] | several | - | ACSL4 | -
HMR_2945No2: (No2) | 0.000231481 prot_Q96GR2 [extracellular] + pmet_HMR_2945 [endoplasmic reticulum] -> ATP [endoplasmic reticulum] + CoA [endoplasmic reticulum] + physeteric acid [endoplasmic reticulum] | several | - | ACSBG1 | -
HMR_2945No3: (No3) | 0.000231481 prot_O95573 [extracellular] + pmet_HMR_2945 [endoplasmic reticulum] -> ATP [endoplasmic reticulum] + CoA [endoplasmic reticulum] + physeteric acid [endoplasmic reticulum] | several | - | ACSL3 | -
HMR_2945No4: (No4) | 0.000231481 prot_Q5FVE4 [extracellular] + pmet_HMR_2945 [endoplasmic reticulum] -> ATP [endoplasmic reticulum] + CoA [endoplasmic reticulum] + physeteric acid [endoplasmic reticulum] | several | - | ACSBG2 | -
HMR_2945No5: (No5) | 0.000231481 prot_O14975 [extracellular] + pmet_HMR_2945 [endoplasmic reticulum] -> ATP [endoplasmic reticulum] + CoA [endoplasmic reticulum] + physeteric acid [endoplasmic reticulum] | several | - | SLC27A2 | -
HMR_2945No6: (No6) | 0.000231481 prot_P33121 [extracellular] + pmet_HMR_2945 [endoplasmic reticulum] -> ATP [endoplasmic reticulum] + CoA [endoplasmic reticulum] + physeteric acid [endoplasmic reticulum] | several | - | ACSL1 | -
HMR_2945No7: (No7) | 0.000231481 prot_Q9UKU0 [extracellular] + pmet_HMR_2945 [endoplasmic reticulum] -> ATP [endoplasmic reticulum] + CoA [endoplasmic reticulum] + physeteric acid [endoplasmic reticulum] | several | - | ACSL6 | -
HMR_2945No8: (No8) | 0.000231481 prot_Q9ULC5 [extracellular] + pmet_HMR_2945 [endoplasmic reticulum] -> ATP [endoplasmic reticulum] + CoA [endoplasmic reticulum] + physeteric acid [endoplasmic reticulum] | several | - | ACSL5 | -
HMR_2946No1: (No1) | 0.00957854 prot_O60488 [extracellular] + pmet_HMR_2946 [endoplasmic reticulum] -> (9E)-tetradecenoyl-CoA [endoplasmic reticulum] + AMP [endoplasmic reticulum] + PPi [endoplasmic reticulum] | several | - | ACSL4 | -
HMR_2946No2: (No2) | 0.00957854 prot_Q96GR2 [extracellular] + pmet_HMR_2946 [endoplasmic reticulum] -> (9E)-tetradecenoyl-CoA [endoplasmic reticulum] + AMP [endoplasmic reticulum] + PPi [endoplasmic reticulum] | several | - | ACSBG1 | -
HMR_2946No3: (No3) | 0.00957854 prot_O95573 [extracellular] + pmet_HMR_2946 [endoplasmic reticulum] -> (9E)-tetradecenoyl-CoA [endoplasmic reticulum] + AMP [endoplasmic reticulum] + PPi [endoplasmic reticulum] | several | - | ACSL3 | -
HMR_2946No4: (No4) | 0.00957854 prot_Q5FVE4 [extracellular] + pmet_HMR_2946 [endoplasmic reticulum] -> (9E)-tetradecenoyl-CoA [endoplasmic reticulum] + AMP [endoplasmic reticulum] + PPi [endoplasmic reticulum] | several | - | ACSBG2 | -
HMR_2946No5: (No5) | 0.00957854 prot_O14975 [extracellular] + pmet_HMR_2946 [endoplasmic reticulum] -> (9E)-tetradecenoyl-CoA [endoplasmic reticulum] + AMP [endoplasmic reticulum] + PPi [endoplasmic reticulum] | several | - | SLC27A2 | -
HMR_2946No6: (No6) | 0.00957854 prot_P33121 [extracellular] + pmet_HMR_2946 [endoplasmic reticulum] -> (9E)-tetradecenoyl-CoA [endoplasmic reticulum] + AMP [endoplasmic reticulum] + PPi [endoplasmic reticulum] | several | - | ACSL1 | -
HMR_2946No7: (No7) | 0.00957854 prot_Q9UKU0 [extracellular] + pmet_HMR_2946 [endoplasmic reticulum] -> (9E)-tetradecenoyl-CoA [endoplasmic reticulum] + AMP [endoplasmic reticulum] + PPi [endoplasmic reticulum] | several | - | ACSL6 | -
HMR_2946No8: (No8) | 0.00957854 prot_Q9ULC5 [extracellular] + pmet_HMR_2946 [endoplasmic reticulum] -> (9E)-tetradecenoyl-CoA [endoplasmic reticulum] + AMP [endoplasmic reticulum] + PPi [endoplasmic reticulum] | several | - | ACSL5 | -
HMR_2947No1: (No1) | 0.00957854 prot_O60488 [extracellular] + pmet_HMR_2947 [endoplasmic reticulum] -> (7Z)-tetradecenoyl-CoA [endoplasmic reticulum] + AMP [endoplasmic reticulum] + PPi [endoplasmic reticulum] | several | - | ACSL4 | -
HMR_2947No2: (No2) | 0.00957854 prot_Q96GR2 [extracellular] + pmet_HMR_2947 [endoplasmic reticulum] -> (7Z)-tetradecenoyl-CoA [endoplasmic reticulum] + AMP [endoplasmic reticulum] + PPi [endoplasmic reticulum] | several | - | ACSBG1 | -
HMR_2947No3: (No3) | 0.00957854 prot_O95573 [extracellular] + pmet_HMR_2947 [endoplasmic reticulum] -> (7Z)-tetradecenoyl-CoA [endoplasmic reticulum] + AMP [endoplasmic reticulum] + PPi [endoplasmic reticulum] | several | - | ACSL3 | -
HMR_2947No4: (No4) | 0.00957854 prot_Q5FVE4 [extracellular] + pmet_HMR_2947 [endoplasmic reticulum] -> (7Z)-tetradecenoyl-CoA [endoplasmic reticulum] + AMP [endoplasmic reticulum] + PPi [endoplasmic reticulum] | several | - | ACSBG2 | -
HMR_2947No5: (No5) | 0.00957854 prot_O14975 [extracellular] + pmet_HMR_2947 [endoplasmic reticulum] -> (7Z)-tetradecenoyl-CoA [endoplasmic reticulum] + AMP [endoplasmic reticulum] + PPi [endoplasmic reticulum] | several | - | SLC27A2 | -
HMR_2947No6: (No6) | 0.00957854 prot_P33121 [extracellular] + pmet_HMR_2947 [endoplasmic reticulum] -> (7Z)-tetradecenoyl-CoA [endoplasmic reticulum] + AMP [endoplasmic reticulum] + PPi [endoplasmic reticulum] | several | - | ACSL1 | -
HMR_2947No7: (No7) | 0.00957854 prot_Q9UKU0 [extracellular] + pmet_HMR_2947 [endoplasmic reticulum] -> (7Z)-tetradecenoyl-CoA [endoplasmic reticulum] + AMP [endoplasmic reticulum] + PPi [endoplasmic reticulum] | several | - | ACSL6 | -
HMR_2947No8: (No8) | 0.00957854 prot_Q9ULC5 [extracellular] + pmet_HMR_2947 [endoplasmic reticulum] -> (7Z)-tetradecenoyl-CoA [endoplasmic reticulum] + AMP [endoplasmic reticulum] + PPi [endoplasmic reticulum] | several | - | ACSL5 | -
HMR_2948No1: (No1) | 0.000231481 prot_O60488 [extracellular] + pmet_HMR_2948 [endoplasmic reticulum] -> ATP [endoplasmic reticulum] + CoA [endoplasmic reticulum] + pentadecylic acid [endoplasmic reticulum] | several | - | ACSL4 | -
HMR_2948No2: (No2) | 0.000231481 prot_Q96GR2 [extracellular] + pmet_HMR_2948 [endoplasmic reticulum] -> ATP [endoplasmic reticulum] + CoA [endoplasmic reticulum] + pentadecylic acid [endoplasmic reticulum] | several | - | ACSBG1 | -
HMR_2948No3: (No3) | 0.000231481 prot_O95573 [extracellular] + pmet_HMR_2948 [endoplasmic reticulum] -> ATP [endoplasmic reticulum] + CoA [endoplasmic reticulum] + pentadecylic acid [endoplasmic reticulum] | several | - | ACSL3 | -
HMR_2948No4: (No4) | 0.000231481 prot_Q5FVE4 [extracellular] + pmet_HMR_2948 [endoplasmic reticulum] -> ATP [endoplasmic reticulum] + CoA [endoplasmic reticulum] + pentadecylic acid [endoplasmic reticulum] | several | - | ACSBG2 | -
HMR_2948No5: (No5) | 0.000231481 prot_O14975 [extracellular] + pmet_HMR_2948 [endoplasmic reticulum] -> ATP [endoplasmic reticulum] + CoA [endoplasmic reticulum] + pentadecylic acid [endoplasmic reticulum] | several | - | SLC27A2 | -
HMR_2948No6: (No6) | 0.000231481 prot_P33121 [extracellular] + pmet_HMR_2948 [endoplasmic reticulum] -> ATP [endoplasmic reticulum] + CoA [endoplasmic reticulum] + pentadecylic acid [endoplasmic reticulum] | several | - | ACSL1 | -
HMR_2948No7: (No7) | 0.000231481 prot_Q9UKU0 [extracellular] + pmet_HMR_2948 [endoplasmic reticulum] -> ATP [endoplasmic reticulum] + CoA [endoplasmic reticulum] + pentadecylic acid [endoplasmic reticulum] | several | - | ACSL6 | -
HMR_2948No8: (No8) | 0.000231481 prot_Q9ULC5 [extracellular] + pmet_HMR_2948 [endoplasmic reticulum] -> ATP [endoplasmic reticulum] + CoA [endoplasmic reticulum] + pentadecylic acid [endoplasmic reticulum] | several | - | ACSL5 | -
HMR_2949No1: (No1) | 0.000231481 prot_O60488 [extracellular] + pmet_HMR_2949 [endoplasmic reticulum] -> ATP [endoplasmic reticulum] + CoA [endoplasmic reticulum] + palmitate [endoplasmic reticulum] | several | - | ACSL4 | -
HMR_2949No2: (No2) | 0.000231481 prot_Q96GR2 [extracellular] + pmet_HMR_2949 [endoplasmic reticulum] -> ATP [endoplasmic reticulum] + CoA [endoplasmic reticulum] + palmitate [endoplasmic reticulum] | several | - | ACSBG1 | -
HMR_2949No3: (No3) | 0.000231481 prot_O95573 [extracellular] + pmet_HMR_2949 [endoplasmic reticulum] -> ATP [endoplasmic reticulum] + CoA [endoplasmic reticulum] + palmitate [endoplasmic reticulum] | several | - | ACSL3 | -
HMR_2949No4: (No4) | 0.000231481 prot_Q5FVE4 [extracellular] + pmet_HMR_2949 [endoplasmic reticulum] -> ATP [endoplasmic reticulum] + CoA [endoplasmic reticulum] + palmitate [endoplasmic reticulum] | several | - | ACSBG2 | -
HMR_2949No5: (No5) | 0.000231481 prot_O14975 [extracellular] + pmet_HMR_2949 [endoplasmic reticulum] -> ATP [endoplasmic reticulum] + CoA [endoplasmic reticulum] + palmitate [endoplasmic reticulum] | several | - | SLC27A2 | -
HMR_2949No6: (No6) | 0.000231481 prot_P33121 [extracellular] + pmet_HMR_2949 [endoplasmic reticulum] -> ATP [endoplasmic reticulum] + CoA [endoplasmic reticulum] + palmitate [endoplasmic reticulum] | several | - | ACSL1 | -
HMR_2949No7: (No7) | 0.000231481 prot_Q9UKU0 [extracellular] + pmet_HMR_2949 [endoplasmic reticulum] -> ATP [endoplasmic reticulum] + CoA [endoplasmic reticulum] + palmitate [endoplasmic reticulum] | several | - | ACSL6 | -
HMR_2949No8: (No8) | 0.000231481 prot_Q9ULC5 [extracellular] + pmet_HMR_2949 [endoplasmic reticulum] -> ATP [endoplasmic reticulum] + CoA [endoplasmic reticulum] + palmitate [endoplasmic reticulum] | several | - | ACSL5 | -
HMR_2951No1: (No1) | 0.000231481 prot_O60488 [extracellular] + pmet_HMR_2951 [endoplasmic reticulum] -> 7-palmitoleic acid [endoplasmic reticulum] + ATP [endoplasmic reticulum] + CoA [endoplasmic reticulum] | several | - | ACSL4 | -
HMR_2951No2: (No2) | 0.000231481 prot_Q96GR2 [extracellular] + pmet_HMR_2951 [endoplasmic reticulum] -> 7-palmitoleic acid [endoplasmic reticulum] + ATP [endoplasmic reticulum] + CoA [endoplasmic reticulum] | several | - | ACSBG1 | -
HMR_2951No3: (No3) | 0.000231481 prot_O95573 [extracellular] + pmet_HMR_2951 [endoplasmic reticulum] -> 7-palmitoleic acid [endoplasmic reticulum] + ATP [endoplasmic reticulum] + CoA [endoplasmic reticulum] | several | - | ACSL3 | -
HMR_2951No4: (No4) | 0.000231481 prot_Q5FVE4 [extracellular] + pmet_HMR_2951 [endoplasmic reticulum] -> 7-palmitoleic acid [endoplasmic reticulum] + ATP [endoplasmic reticulum] + CoA [endoplasmic reticulum] | several | - | ACSBG2 | -
HMR_2951No5: (No5) | 0.000231481 prot_O14975 [extracellular] + pmet_HMR_2951 [endoplasmic reticulum] -> 7-palmitoleic acid [endoplasmic reticulum] + ATP [endoplasmic reticulum] + CoA [endoplasmic reticulum] | several | - | SLC27A2 | -
HMR_2951No6: (No6) | 0.000231481 prot_P33121 [extracellular] + pmet_HMR_2951 [endoplasmic reticulum] -> 7-palmitoleic acid [endoplasmic reticulum] + ATP [endoplasmic reticulum] + CoA [endoplasmic reticulum] | several | - | ACSL1 | -
HMR_2951No7: (No7) | 0.000231481 prot_Q9UKU0 [extracellular] + pmet_HMR_2951 [endoplasmic reticulum] -> 7-palmitoleic acid [endoplasmic reticulum] + ATP [endoplasmic reticulum] + CoA [endoplasmic reticulum] | several | - | ACSL6 | -
HMR_2951No8: (No8) | 0.000231481 prot_Q9ULC5 [extracellular] + pmet_HMR_2951 [endoplasmic reticulum] -> 7-palmitoleic acid [endoplasmic reticulum] + ATP [endoplasmic reticulum] + CoA [endoplasmic reticulum] | several | - | ACSL5 | -
HMR_2952No1: (No1) | 0.000231481 prot_O60488 [extracellular] + pmet_HMR_2952 [endoplasmic reticulum] -> ATP [endoplasmic reticulum] + CoA [endoplasmic reticulum] + palmitolate [endoplasmic reticulum] | several | - | ACSL4 | -
HMR_2952No2: (No2) | 0.000231481 prot_Q96GR2 [extracellular] + pmet_HMR_2952 [endoplasmic reticulum] -> ATP [endoplasmic reticulum] + CoA [endoplasmic reticulum] + palmitolate [endoplasmic reticulum] | several | - | ACSBG1 | -
HMR_2952No3: (No3) | 0.000231481 prot_O95573 [extracellular] + pmet_HMR_2952 [endoplasmic reticulum] -> ATP [endoplasmic reticulum] + CoA [endoplasmic reticulum] + palmitolate [endoplasmic reticulum] | several | - | ACSL3 | -
HMR_2952No4: (No4) | 0.000231481 prot_Q5FVE4 [extracellular] + pmet_HMR_2952 [endoplasmic reticulum] -> ATP [endoplasmic reticulum] + CoA [endoplasmic reticulum] + palmitolate [endoplasmic reticulum] | several | - | ACSBG2 | -
HMR_2952No5: (No5) | 0.000231481 prot_O14975 [extracellular] + pmet_HMR_2952 [endoplasmic reticulum] -> ATP [endoplasmic reticulum] + CoA [endoplasmic reticulum] + palmitolate [endoplasmic reticulum] | several | - | SLC27A2 | -
HMR_2952No6: (No6) | 0.000231481 prot_P33121 [extracellular] + pmet_HMR_2952 [endoplasmic reticulum] -> ATP [endoplasmic reticulum] + CoA [endoplasmic reticulum] + palmitolate [endoplasmic reticulum] | several | - | ACSL1 | -
HMR_2952No7: (No7) | 0.000231481 prot_Q9UKU0 [extracellular] + pmet_HMR_2952 [endoplasmic reticulum] -> ATP [endoplasmic reticulum] + CoA [endoplasmic reticulum] + palmitolate [endoplasmic reticulum] | several | - | ACSL6 | -
HMR_2952No8: (No8) | 0.000231481 prot_Q9ULC5 [extracellular] + pmet_HMR_2952 [endoplasmic reticulum] -> ATP [endoplasmic reticulum] + CoA [endoplasmic reticulum] + palmitolate [endoplasmic reticulum] | several | - | ACSL5 | -
HMR_2954No1: (No1) | 0.000231481 prot_O60488 [extracellular] + pmet_HMR_2954 [endoplasmic reticulum] -> ATP [endoplasmic reticulum] + CoA [endoplasmic reticulum] + margaric acid [endoplasmic reticulum] | several | - | ACSL4 | -
HMR_2954No2: (No2) | 0.000231481 prot_Q96GR2 [extracellular] + pmet_HMR_2954 [endoplasmic reticulum] -> ATP [endoplasmic reticulum] + CoA [endoplasmic reticulum] + margaric acid [endoplasmic reticulum] | several | - | ACSBG1 | -
HMR_2954No3: (No3) | 0.000231481 prot_O95573 [extracellular] + pmet_HMR_2954 [endoplasmic reticulum] -> ATP [endoplasmic reticulum] + CoA [endoplasmic reticulum] + margaric acid [endoplasmic reticulum] | several | - | ACSL3 | -
HMR_2954No4: (No4) | 0.000231481 prot_Q5FVE4 [extracellular] + pmet_HMR_2954 [endoplasmic reticulum] -> ATP [endoplasmic reticulum] + CoA [endoplasmic reticulum] + margaric acid [endoplasmic reticulum] | several | - | ACSBG2 | -
HMR_2954No5: (No5) | 0.000231481 prot_O14975 [extracellular] + pmet_HMR_2954 [endoplasmic reticulum] -> ATP [endoplasmic reticulum] + CoA [endoplasmic reticulum] + margaric acid [endoplasmic reticulum] | several | - | SLC27A2 | -
HMR_2954No6: (No6) | 0.000231481 prot_P33121 [extracellular] + pmet_HMR_2954 [endoplasmic reticulum] -> ATP [endoplasmic reticulum] + CoA [endoplasmic reticulum] + margaric acid [endoplasmic reticulum] | several | - | ACSL1 | -